Pentose phosphate pathway in an organism or community that the file does not name
Subsystem of 1338_or_mb1_mdr_rdr_dp_mb2_lib_bz_fix (JorgeAEP/JorgeEspejel_MasterThesis), a genome-scale metabolic model of an organism or community that the file does not name. It holds 12 reactions and 15 genes.
The model file names no subsystems; reactions are grouped by the subsystem or pathway that their identifiers have in BiGG, VMH, KEGG or MetaCyc, so a group may be only a fragment of its pathway.

- 2-Dehydro-3-deoxy-D-gluconate 6-phosphate => Glyceraldehyde 3-phosphate + Pyruvate in the cytosol. 2-dehydro-3-deoxy-phosphogluconate aldolase (EC 4.1.2.14, 4.1.2.55), encoded by JHFHOD_04182. Rhea 17089, 17090; KEGG R05605; MetaNetX MNXR97897.
- Glyceraldehyde 3-phosphate + Sedoheptulose 7-phosphate <=> D-Erythrose 4-phosphate + D-Fructose 6-phosphate in the cytosol. Transaldolase (EC 2.2.1.2), encoded by JHFHOD_02069. Rhea 17053, 17054; KEGG R01827; MetaNetX MNXR104715.
- Sedoheptulose 1,7-bisphosphate <=> Dihydroxyacetone phosphate + D-Erythrose 4-phosphate in the cytosol. Sedoheptulose 1,7-bisphosphate D-glyceraldehyde-3-phosphate-lyase (EC 4.1.2.13), encoded by JHFHOD_00139. Rhea 30167, 30168; KEGG R01829; MetaNetX MNXR99461.
- D-Erythrose 4-phosphate + D-Xylulose 5-phosphate <=> D-Fructose 6-phosphate + Glyceraldehyde 3-phosphate in the cytosol. Transketolase (EC 2.2.1.1), encoded by JHFHOD_03275 or JHFHOD_03433 or (JHFHOD_03275 and JHFHOD_03433). Rhea 27626, 27627; KEGG R01830; MetaNetX MNXR104869.
- Alpha-D-Ribose 5-phosphate + D-Xylulose 5-phosphate <=> Glyceraldehyde 3-phosphate + Sedoheptulose 7-phosphate in the cytosol. Transketolase (EC 2.2.1.1), encoded by JHFHOD_03275 or JHFHOD_03433 or (JHFHOD_03275 and JHFHOD_03433). MetaNetX MNXR104868.
- ATP + Sedoheptulose 7-phosphate => ADP + H+ + Sedoheptulose 1,7-bisphosphate in the cytosol. Phosphofructokinase (s7p) (EC 2.7.1.11), encoded by JHFHOD_01515. Rhea 31443, 31444; KEGG R01843; MetaNetX MNXR102510.
- D-Glucose 6-phosphate + Nicotinamide adenine dinucleotide phosphate <=> 6-phospho-D-glucono-1,5-lactone + H+ + Nicotinamide adenine dinucleotide phosphate - reduced in the cytosol. Glucose 6-phosphate dehydrogenase (EC 1.1.1.363, 1.1.1.49), encoded by JHFHOD_02266. Rhea 15841, 15842; KEGG R00835; MetaNetX MNXR99907.
- 6-phospho-D-glucono-1,5-lactone + H2O => 6-Phospho-D-gluconate + H+ in the cytosol. 6-phosphogluconolactonase (EC 3.1.1.31), encoded by JHFHOD_02265 or JHFHOD_02963 or JHFHOD_04402. Rhea 12556, 12557; KEGG R02035; MetaNetX MNXR102539.
- 6-Phospho-D-gluconate + Nicotinamide adenine dinucleotide phosphate => CO2 + Nicotinamide adenine dinucleotide phosphate - reduced + D-Ribulose 5-phosphate in the cytosol. Phosphogluconate dehydrogenase (EC 1.1.1.351, 1.1.1.44), encoded by JHFHOD_02267. Rhea 10116, 10117; KEGG R01528; MetaNetX MNXR100389.
- D-Ribulose 5-phosphate <=> D-Xylulose 5-phosphate in the cytosol. Ribulose 5-phosphate 3-epimerase (EC 5.1.3.1), encoded by JHFHOD_00495. Rhea 13677, 13678; KEGG R01529; MetaNetX MNXR104083.
- Phosphate + D-Xylulose 5-phosphate => Acetyl phosphate + Glyceraldehyde 3-phosphate + H2O in the cytosol. Phosphoketolase (xylulose-5-phosphate utilizing), encoded by JHFHOD_05040.
- Alpha-D-Ribose 5-phosphate <=> D-Ribulose 5-phosphate in the cytosol. Ribose-5-phosphate isomerase (EC 5.3.1.6), encoded by JHFHOD_02729 or JHFHOD_02956. MetaNetX MNXR104084.

Genes: JHFHOD_04182, JHFHOD_00139, JHFHOD_02266, JHFHOD_02267, JHFHOD_01515, JHFHOD_02265, JHFHOD_02963, JHFHOD_04402, JHFHOD_05040, JHFHOD_00495, JHFHOD_02729, JHFHOD_02956, JHFHOD_02069, JHFHOD_03275, JHFHOD_03433